MM130.1 (migp11/consistency-analysis): Fermentations: Mixed acid
Organism: an organism or community that the file does not name
4 reactions and 1 gene.

- Acetate + ATP + H+ ⇌ ADP + Acetylphosphate in the cytosol. ATP:acetate phosphotransferase (EC 2.7.2.1), encoded by GENE.
- Phosphate + Oxaloacetate + 2 H+ ⇌ CO2 + H2O + Phosphoenolpyruvate in the cytosol. Orthophosphate:oxaloacetate carboxyl-lyase (phosphorylating) (EC 4.1.1.31), encoded by GENE.
- Ethanol + NAD → NADH + Acetaldehyde + H+ in the cytosol. Ethanol:NAD+ oxidoreductase (EC 1.1.1.1), encoded by GENE.
- CoA + NAD + Acetaldehyde ⇌ NADH + Acetyl-CoA + H+ in the cytosol. acetaldehyde:NAD+ oxidoreductase (CoA-acetylating) (EC 1.2.1.10), encoded by GENE.